A KEGG organism pathway
Organism: Hydrogenophaga taeniospiralis (Prokaryotes > Bacteria > Betaproteobacteria > Hydrogenophaga)
Derived from the reference map by orthology, which does not show that the pathway is active here.

Reaction sequence 1:
(1) ADP => dADP. dADP + Thioredoxin disulfide + H2O <=> Thioredoxin + ADP (R02017, EC 1.17.4.1). Catalysed by ribonucleoside-diphosphate reductase alpha chain: KI616_04490, KI616_25645; ribonucleoside-diphosphate reductase beta chain: KI616_04485.
(2) dADP <=> dATP. ATP + dADP <=> ADP + dATP (R01137, EC 2.7.4.6). Catalysed by nucleoside-diphosphate kinase: ndk (KI616_11540).
(3) New starting compound: GDP => dGDP. dGDP + Thioredoxin disulfide + H2O <=> GDP + Thioredoxin (R02019, EC 1.17.4.1). Catalysed by ribonucleoside-diphosphate reductase alpha chain: KI616_04490, KI616_25645; ribonucleoside-diphosphate reductase beta chain: KI616_04485.
(4) dGDP <=> dGTP. ATP + dGDP <=> ADP + dGTP (R01857, EC 2.7.4.6). Catalysed by nucleoside-diphosphate kinase: ndk.
(5) New starting compound: CDP => dCDP. dCDP + Thioredoxin disulfide + H2O <=> Thioredoxin + CDP (R02024, EC 1.17.4.1). Catalysed by ribonucleoside-diphosphate reductase alpha chain: KI616_04490, KI616_25645; ribonucleoside-diphosphate reductase beta chain: KI616_04485.
(6) dCDP <=> dCTP. ATP + dCDP <=> ADP + dCTP (R02326, EC 2.7.4.6). Catalysed by nucleoside-diphosphate kinase: ndk.
(7) New starting compound: UDP <=> dUDP. dUDP + Thioredoxin disulfide + H2O <=> Thioredoxin + UDP (R02018, EC 1.17.4.1). Catalysed by ribonucleoside-diphosphate reductase alpha chain: KI616_04490, KI616_25645; ribonucleoside-diphosphate reductase beta chain: KI616_04485.
(8) dUDP <=> dUTP. ATP + dUDP <=> ADP + dUTP (R02331, EC 2.7.4.6). Catalysed by nucleoside-diphosphate kinase: ndk.

Reaction sequence 2:
(1) UDP <=> dUDP. Reaction R02018 (KI616_04490, KI616_25645, KI616_04485), as in step 7 of reaction sequence 1.
(2) dUDP <=> dUTP. Reaction R02331 (ndk), as in step 8 of reaction sequence 1.
(3) dUTP => dUMP. dUTP + H2O <=> dUMP + Diphosphate (R02100, EC 3.6.1.23). Catalysed by dUTP diphosphatase: dut (KI616_16405).
(4) dUMP => dTMP. dUMP + 5,10-Methylenetetrahydrofolate <=> Dihydrofolate + dTMP (R02101, EC 2.1.1.45). Catalysed by thymidylate synthase: KI616_09600.
(5) dTMP => dTDP. ATP + dTMP <=> ADP + dTDP (R02094, EC 2.7.4.9). Catalysed by dTMP kinase: KI616_13440.
(6) dTDP <=> dTTP. ATP + dTDP <=> ADP + dTTP (R02093, EC 2.7.4.6). Catalysed by nucleoside-diphosphate kinase: ndk.

Reaction sequence 3:
(1) IMP => Xanthosine 5'-phosphate. IMP + NAD+ + H2O <=> Xanthosine 5'-phosphate + NADH + H+ (R01130, EC 1.1.1.205). Catalysed by IMP dehydrogenase: guaB (KI616_12990).
(2) Xanthosine 5'-phosphate => GMP. ATP + Xanthosine 5'-phosphate + Ammonia <=> AMP + Diphosphate + GMP (R01230, EC 6.3.5.2). Catalysed by GMP synthase (glutamine-hydrolysing): KI616_00910, guaA (KI616_12995). Alternatively: ATP + Xanthosine 5'-phosphate + L-Glutamine + H2O <=> AMP + Diphosphate + GMP + L-Glutamate (R01231, EC 6.3.5.2). Catalysed by GMP synthase (glutamine-hydrolysing): KI616_00910, guaA.
(3) GMP <=> GDP. ATP + GMP <=> ADP + GDP (R00332, EC 2.7.4.8). Catalysed by guanylate kinase: gmk (KI616_06970).
(4) GDP <=> GTP. ATP + GDP <=> ADP + GTP (R00330, EC 2.7.4.6). Catalysed by nucleoside-diphosphate kinase: ndk.

Reaction sequence 4:
(1) UMP <=> UDP. ATP + UMP <=> ADP + UDP (R00158, EC 2.7.4.22). Catalysed by uridylate kinase: pyrH (KI616_11290).
(2) UDP <=> UTP. ATP + UDP <=> ADP + UTP (R00156, EC 2.7.4.6). Catalysed by nucleoside-diphosphate kinase: ndk.
(3) UTP => CTP. ATP + UTP + Ammonia <=> ADP + Orthophosphate + CTP (R00571, EC 6.3.4.2). Catalysed by CTP synthase: KI616_08975. Alternatively: ATP + UTP + L-Glutamine + H2O <=> ADP + Orthophosphate + CTP + L-Glutamate (R00573, EC 6.3.4.2). Catalysed by CTP synthase: KI616_08975.
(4) CTP <=> CDP. ATP + CDP <=> ADP + CTP (R00570, EC 2.7.4.6). Catalysed by nucleoside-diphosphate kinase: ndk.

Reaction sequence 5 (genes listed for only part of it):
(1) AMP => IMP. Reaction R00181. No gene is listed for this step.
(2) IMP => Inosine. IMP + H2O <=> Inosine + Orthophosphate (R01126, EC 3.1.3.5). Catalysed by 5'-nucleotidase: KI616_06070; 5'/3'-nucleotidase: surE (KI616_14865); 5'-nucleotidase / UDP-sugar diphosphatase: KI616_16515.
(3) From the substrate of step 1: AMP => Adenosine. AMP + H2O <=> Adenosine + Orthophosphate (R00183, EC 3.1.3.5). Catalysed by 5'-nucleotidase: KI616_06070; 5'/3'-nucleotidase: surE; 5'-nucleotidase / UDP-sugar diphosphatase: KI616_16515.
(4) Adenosine => Inosine. Adenosine + H2O <=> Inosine + Ammonia (R01560, EC 3.5.4.4). Catalysed by purine-nucleoside/S-methyl-5'-thioadenosine phosphorylase / adenosine deaminase: pgeF (KI616_14210).
(5) Inosine <=> Hypoxanthine. Inosine + Orthophosphate <=> Hypoxanthine + alpha-D-Ribose 1-phosphate (R01863, EC 2.4.2.1). Catalysed by purine-nucleoside/S-methyl-5'-thioadenosine phosphorylase / adenosine deaminase: pgeF; purine/pyrimidine-nucleoside phosphorylase: KI616_08270.
(6) Hypoxanthine => Xanthine. Hypoxanthine + NAD+ + H2O <=> Xanthine + NADH + H+ (R01768, EC 1.17.1.4). Catalysed by xanthine dehydrogenase small subunit: xdhA (KI616_20915); xanthine dehydrogenase large subunit: xdhB (KI616_20920).
(7) Xanthine => Urate. Xanthine + NAD+ + H2O <=> Urate + NADH + H+ (R02103, EC 1.17.1.4). Catalysed by xanthine dehydrogenase small subunit: xdhA; xanthine dehydrogenase large subunit: xdhB.

Reaction sequence 6:
(1) IMP => N6-(1,2-Dicarboxyethyl)-AMP. GTP + IMP + L-Aspartate <=> GDP + Orthophosphate + N6-(1,2-Dicarboxyethyl)-AMP (R01135, EC 6.3.4.4). Catalysed by adenylosuccinate synthase: KI616_11615.
(2) N6-(1,2-Dicarboxyethyl)-AMP => AMP. N6-(1,2-Dicarboxyethyl)-AMP <=> Fumarate + AMP (R01083, EC 4.3.2.2). Catalysed by adenylosuccinate lyase: purB (KI616_26350).
(3) AMP <=> ADP. ATP + AMP <=> 2 ADP (R00127, EC 2.7.4.3). Catalysed by adenylate kinase: adk (KI616_12530).
(4) ADP <=> ATP. ATP + NDP <=> ADP + Nucleoside triphosphate (R00331, EC 2.7.4.6). Catalysed by nucleoside-diphosphate kinase: ndk.

Reaction sequence 7:
(1) GMP => Guanosine. GMP + H2O <=> Guanosine + Orthophosphate (R01227, EC 3.1.3.5). Catalysed by 5'-nucleotidase: KI616_06070; 5'/3'-nucleotidase: surE; 5'-nucleotidase / UDP-sugar diphosphatase: KI616_16515.
(2) Guanosine <=> Guanine. Guanosine + Orthophosphate <=> Guanine + alpha-D-Ribose 1-phosphate (R02147, EC 2.4.2.1). Catalysed by purine-nucleoside/S-methyl-5'-thioadenosine phosphorylase / adenosine deaminase: pgeF; purine/pyrimidine-nucleoside phosphorylase: KI616_08270.
(3) Guanine => Xanthine. Guanine + H2O <=> Xanthine + Ammonia (R01676, EC 3.5.4.3). Catalysed by guanine deaminase: guaD (KI616_20865).
(4) Xanthine => Urate. Reaction R02103 (xdhA, xdhB), as in step 7 of reaction sequence 5.

Further reactions:
- AMP => Adenine. AMP + H2O <=> Adenine + D-Ribose 5-phosphate (R00182, EC 3.2.2.4). Catalysed by AMP nucleosidase: KI616_23755.
- Adenine <=> AMP. AMP + Diphosphate <=> Adenine + 5-Phospho-alpha-D-ribose 1-diphosphate (R00190, EC 2.4.2.7). Catalysed by adenine phosphoribosyltransferase: KI616_26810.
- Adenine => Hypoxanthine. Adenine + H2O <=> Hypoxanthine + Ammonia (R01244, EC 3.5.4.2). Catalysed by adenine deaminase: KI616_20875.
- GMP => IMP. IMP + Ammonia + NADP+ <=> GMP + NADPH + H+ (R01134, EC 1.7.1.7). Catalysed by GMP reductase: KI616_16705.
- dGTP => Deoxyguanosine. dGTP + H2O <=> Deoxyguanosine + Triphosphate (R01856, EC 3.1.5.1). Catalysed by dGTPase: KI616_06350.
- dGMP => Deoxyguanosine. dGMP + H2O <=> Deoxyguanosine + Orthophosphate (R01968, EC 3.1.3.5). Catalysed by 5'-nucleotidase: KI616_06070; 5'/3'-nucleotidase: surE; 5'-nucleotidase / UDP-sugar diphosphatase: KI616_16515.
- dGMP <=> dGDP. ATP + dGMP <=> ADP + dGDP (R02090, EC 2.7.4.8). Catalysed by guanylate kinase: gmk.
- Cytosine => Uracil. Cytosine + H2O <=> Uracil + Ammonia (R00974, EC 3.5.4.1). Catalysed by cytosine/creatinine deaminase: KI616_20990.
- Uracil => UMP. UMP + Diphosphate <=> Uracil + 5-Phospho-alpha-D-ribose 1-diphosphate (R00966, EC 2.4.2.9). Catalysed by uracil phosphoribosyltransferase: upp (KI616_07705), upp (KI616_20995); pyrimidine operon attenuation protein / uracil phosphoribosyltransferase: pyrR (KI616_04725), KI616_18660.
- UMP => Uridine. UMP + H2O <=> Uridine + Orthophosphate (R00963, EC 3.1.3.5). Catalysed by 5'-nucleotidase: KI616_06070; 5'/3'-nucleotidase: surE; 5'-nucleotidase / UDP-sugar diphosphatase: KI616_16515.
- Uridine <=> Uracil. Uridine + Orthophosphate <=> Uracil + alpha-D-Ribose 1-phosphate (R01876, EC 2.4.2.2). Catalysed by purine/pyrimidine-nucleoside phosphorylase: KI616_08270.
- CMP => Cytidine. CMP + H2O <=> Cytidine + Orthophosphate (R00511, EC 3.1.3.5). Catalysed by 5'-nucleotidase: KI616_06070; 5'/3'-nucleotidase: surE; 5'-nucleotidase / UDP-sugar diphosphatase: KI616_16515.
- Cytidine <=> Cytosine. Cytidine + Orthophosphate <=> Cytosine + alpha-D-Ribose 1-phosphate (R02296, EC 2.4.2.2). Catalysed by purine/pyrimidine-nucleoside phosphorylase: KI616_08270.
- dUMP => dUDP. ATP + dUMP <=> ADP + dUDP (R02098, EC 2.7.4.9). Catalysed by dTMP kinase: KI616_13440.
- dUMP => Deoxyuridine. dUMP + H2O <=> Deoxyuridine + Orthophosphate (R02102, EC 3.1.3.5). Catalysed by 5'-nucleotidase: KI616_06070; 5'/3'-nucleotidase: surE; 5'-nucleotidase / UDP-sugar diphosphatase: KI616_16515.
- dCMP => Deoxycytidine. dCMP + H2O <=> Deoxycytidine + Orthophosphate (R01664, EC 3.1.3.5). Catalysed by 5'-nucleotidase: KI616_06070; 5'/3'-nucleotidase: surE; 5'-nucleotidase / UDP-sugar diphosphatase: KI616_16515.
- dCTP => dUTP. dCTP + H2O <=> dUTP + Ammonia (R02325, EC 3.5.4.13). Catalysed by dCTP deaminase: KI616_20845.
- dTMP => Thymidine. dTMP + H2O <=> Thymidine + Orthophosphate (R01569, EC 3.1.3.5). Catalysed by 5'-nucleotidase: KI616_06070; 5'/3'-nucleotidase: surE; 5'-nucleotidase / UDP-sugar diphosphatase: KI616_16515.
- Thymidine <=> Thymine. Thymidine + Orthophosphate <=> Thymine + 2-Deoxy-D-ribose 1-phosphate (R01570, EC 2.4.2.2, 2.4.2.4). Catalysed by thymidine phosphorylase: KI616_14265; purine/pyrimidine-nucleoside phosphorylase: KI616_08270.
- dTTP => dTMP. dTTP + H2O <=> dTMP + Diphosphate (R11323, EC 3.6.1.-). Catalysed by nucleoside triphosphate pyrophosphatase: maf (KI616_12640).
- Adenosine <=> AMP. ATP + Adenosine <=> ADP + AMP (R00185, EC 2.7.1.20). Catalysed by adenosine kinase: KI616_04475.
- Adenosine <=> Adenine. Adenosine + Orthophosphate <=> Adenine + alpha-D-Ribose 1-phosphate (R01561, EC 2.4.2.1). Catalysed by purine-nucleoside/S-methyl-5'-thioadenosine phosphorylase / adenosine deaminase: pgeF; purine/pyrimidine-nucleoside phosphorylase: KI616_08270.
- Xanthosine 5'-phosphate => Xanthosine. Xanthosine 5'-phosphate + H2O <=> Xanthosine + Orthophosphate (R02719, EC 3.1.3.5). Catalysed by 5'-nucleotidase: KI616_06070; 5'/3'-nucleotidase: surE; 5'-nucleotidase / UDP-sugar diphosphatase: KI616_16515.
- Xanthosine <=> Xanthine. Xanthosine + Orthophosphate <=> Xanthine + alpha-D-Ribose 1-phosphate (R02297, EC 2.4.2.1). Catalysed by purine/pyrimidine-nucleoside phosphorylase: KI616_08270.
- UTP => UMP. UTP + H2O <=> UMP + Diphosphate (R00662, EC 3.6.1.-). Catalysed by nucleoside triphosphate pyrophosphatase: maf.
- CTP => CMP. CTP + H2O <=> CMP + Diphosphate (R00515, EC 3.6.1.-). Catalysed by nucleoside triphosphate pyrophosphatase: maf.
- XTP => Xanthosine 5'-phosphate. XTP + H2O <=> Xanthosine 5'-phosphate + Diphosphate (R02720, EC 3.6.1.66). Catalysed by XTP/dITP diphosphohydrolase: rdgB (KI616_06995).
- dIDP <=> dITP. ATP + dIDP <=> ADP + dITP (R03530, EC 2.7.4.6). Catalysed by nucleoside-diphosphate kinase: ndk.
- dITP => 2'-Deoxyinosine 5'-phosphate. dITP + H2O <=> 2'-Deoxyinosine 5'-phosphate + Diphosphate (R03531, EC 3.6.1.66). Catalysed by XTP/dITP diphosphohydrolase: rdgB.
- 2'-Deoxyinosine 5'-phosphate => Deoxyinosine. 2'-Deoxyinosine 5'-phosphate + H2O <=> Deoxyinosine + Orthophosphate (R12958, EC 3.1.3.5). Catalysed by 5'-nucleotidase: KI616_06070; 5'/3'-nucleotidase: surE; 5'-nucleotidase / UDP-sugar diphosphatase: KI616_16515.
- IDP <=> ITP. ATP + IDP <=> ADP + ITP (R00722, EC 2.7.4.6). Catalysed by nucleoside-diphosphate kinase: ndk.
- dAMP <=> dADP. ATP + dAMP <=> ADP + dADP (R01547, EC 2.7.4.3). Catalysed by adenylate kinase: adk.
- dAMP => Deoxyadenosine. dAMP + H2O <=> Deoxyadenosine + Orthophosphate (R02088, EC 3.1.3.5). Catalysed by 5'-nucleotidase: KI616_06070; 5'/3'-nucleotidase: surE; 5'-nucleotidase / UDP-sugar diphosphatase: KI616_16515.

This pathway is Nucleotide metabolism - Hydrogenophaga taeniospiralis.
KEGG pathway htn01232
Class: Pathway map

Modules complete in this genome:
- Adenine ribonucleotide biosynthesis, IMP => ADP,ATP (M00049)
- Guanine ribonucleotide biosynthesis, IMP => GDP,GTP (M00050)
- Pyrimidine ribonucleotide biosynthesis, UMP => UDP/UTP,CDP/CTP (M00052)
- Deoxyribonucleotide biosynthesis, ADP/GDP/CDP/UDP => dATP/dGTP/dCTP/dUTP (M00053)
- Pyrimidine deoxyribonucleotide biosynthesis, UDP => dTTP (M00938)
- Guanine ribonucleotide degradation, GMP => Urate (M00959)
- Adenine ribonucleotide degradation, AMP => Urate (M00958)
